One subsystem of Shewanella_oneidensis_MR-1_SEED_model (yw595/SEED), a genome-scale metabolic model of Shewanella oneidensis: 14 reactions and 17 genes.
The model file names no subsystems; reactions are grouped by the subsystem or pathway that their identifiers have in BiGG, VMH, KEGG or MetaCyc, so a group may be only a fragment of its pathway.

1. Phosphoenolpyruvate:D-erythrose-4-phosphate, EC 4.1.2.15
   H2O + Phosphoenolpyruvate + D-Erythrose4-phosphate => Phosphate + H+ + DAHP  (cytosol)
   Genes: (peg.1227 and peg.1228) or (peg.1233) or (peg.2363) or (peg.686)

2. 2-Dehydro-3-deoxy-D-arabino-heptonate 7-phosphate phosphate-lyase, EC 4.2.3.4
   DAHP => Phosphate + H+ + 5-Dehydroquinate  (cytosol)
   Genes: peg.260

3. 3-Dehydroquinate hydro-lyase, EC 4.2.1.10
   5-Dehydroquinate => H2O + 3-Dehydroshikimate  (cytosol)
   Genes: peg.467

4. Shikimate:NADP+ 5-oxidoreductase, EC 1.1.1.282
   NADP + Shikimate <=> NADPH + H+ + 3-Dehydroshikimate  (cytosol)
   Genes: peg.40

5. ATP:shikimate 3-phosphotransferase, EC 2.7.1.71
   ATP + Shikimate <=> ADP + 3-phosphoshikimate  (cytosol)
   Genes: peg.259

6. Phosphoenolpyruvate:3-phosphoshikimate, EC 2.5.1.19
   Phosphoenolpyruvate + 3-phosphoshikimate <=> Phosphate + H+ + 5-O--1-Carboxyvinyl-3-phosphoshikimate  (cytosol)
   Genes: peg.2143

7. 5-O-(1-Carboxyvinyl)-3-phosphoshikimate phosphate-lyase, EC 4.2.3.5
   5-O--1-Carboxyvinyl-3-phosphoshikimate => Phosphate + H+ + Chorismate  (cytosol)
   Genes: peg.2771

8. Chorismate pyruvate-lyase (amino-accepting), EC 4.1.3.27
   L-Glutamine + Chorismate => Pyruvate + L-Glutamate + H+ + Anthranilate  (cytosol)
   Genes: peg.2714 and peg.2715

9. N-(5-Phospho-D-ribosyl)anthranilate:pyrophosphate, EC 2.4.2.18
   Anthranilate + PRPP => PPi + N-5-phosphoribosyl-anthranilate  (cytosol)
   Genes: peg.2716

10. N-(5-Phospho-beta-D-ribosyl)anthranilate ketol-isomerase, EC 5.3.1.24
   N-5-phosphoribosyl-anthranilate <=> 1-(2-carboxyphenylamino)-1-deoxyribulose 5-phosphate  (cytosol)
   Genes: peg.2717

11. 1-(2-Carboxyphenylamino)-1-deoxy-D-ribulose-5-phosphate, EC 4.1.1.48
   H+ + 1-(2-carboxyphenylamino)-1-deoxyribulose 5-phosphate => H2O + CO2 + Indoleglycerol phosphate  (cytosol)
   Genes: peg.2717

12. (1S,2R)-1-C-(indol-3-yl)glycerol 3-phosphate, EC 4.2.1.20
   Indoleglycerol phosphate <=> Glyceraldehyde3-phosphate + indol  (cytosol)
   Genes: peg.2718 and peg.2719

13. L-Serine hydro-lyase (adding indoleglycerol-phosphate), EC 4.2.1.122, 4.2.1.20
   L-Serine + indol <=> H2O + L-Tryptophan  (cytosol)
   Genes: peg.2718 and peg.2719

14. Chorismate pyruvate-lyase (amino-accepting), EC 4.1.3.27
   NH3 + Chorismate => H2O + Pyruvate + H+ + Anthranilate  (cytosol)
   Genes: peg.2714 and peg.2715

Genes: peg.2143, peg.260, peg.2714, peg.2715, peg.1227, peg.1228, peg.1233, peg.2363, peg.686, peg.2718, peg.2719, peg.259, peg.2717, peg.40, peg.467, peg.2716, peg.2771

Subsystem: Phenylalanine, tyrosine and tryptophan biosynthesis